Citrate cycle (TCA cycle) in an organism or community that the file does not name
Subsystem of 1496.2358.PATRIC.KEGGprot.bhi (csbl/cdifficile_diet_interactions), a genome-scale metabolic model of an organism or community that the file does not name. It holds 5 reactions and 5 genes.
The model file names no subsystems; reactions are grouped by the subsystem or pathway that their identifiers have in BiGG, VMH, KEGG or MetaCyc, so a group may be only a fragment of its pathway.
Gene identifiers with a prefix, such as cdf:CD630_10040, appear to be sequence matches in KEGG and can belong to other species.

1. Fumarate Hydratase (rxn33856_c), EC 4.2.1.2
   L-Malate <-> H2O + Fumarate  (cytosol)
   Genes: cdf:CD630_10040 or cdf:CD630_10030

2. Complex_II (rxn30643_c), EC 1.3.5.1
   Succinate + Q <-> QH2 + Fumarate  (cytosol)
   Genes: abae:CL176_02520

3. Aconitate Hydratase (rxn33231_c), EC 4.2.1.3, 4.2.1.4
   Citrate <-> H2O + cis-Aconitate  (cytosol)
   Genes: cdf:CD630_08330

4. Aconitate Hydratase, Cytoplasmic, Putative / Citrate Hydro-Lyase/Aconitase, Putative (rxn34304_c), EC 4.2.1.3
   cis-Aconitate + H2O <-> Isocitrate  (cytosol)
   Genes: cdf:CD630_08330

5. Pyruvic Carboxylase (rxn28116_c), EC 6.4.1.1
   ATP + Pyruvate + H2CO3 -> ADP + Phosphate + Oxaloacetate + H+  (cytosol)
   Genes: cdf:CD630_00210